Glyoxylate and dicarboxylate metabolism in Mycoplasma hyopneumoniae (strain 7448)
Subsystem of Path2Models BMID000000140231, a genome-scale metabolic model of Mycoplasma hyopneumoniae (strain 7448). It holds 5 reactions and 3 genes.
The model assigns no subsystems; reactions are grouped by the KEGG pathway of their KEGG reaction, so a group may be only a fragment of its pathway. Arrows are two-way because the pipeline did not curate directions.

1. citrate hydro-lyase (cis-aconitate-forming), EC 4.2.1.3, 4.2.1.4
   H2O + cis-aconitate(3-) <-> citrate  (intracellular)
   KEGG R01325

2. acetyl-CoA:oxaloacetate C-acetyltransferase (thioester-hydrolysing), EC 2.3.3.1, 2.3.3.3, 4.1.3.7
   H2O + acetyl-CoA(4-) + oxaloacetate <-> H(+) + CoA + citrate  (intracellular)
   KEGG R00351

3. (S)-malate:NAD+ oxidoreductase, EC 1.1.1.299, 1.1.1.37, 1.1.1.38
   H(+) + NADH(2-) + oxaloacetate <-> NAD(+) + (S)-malate  (intracellular)
   Genes: MetaCyc_GHZR_150_MONOMER
   KEGG R00342

4. 5,10-Methylenetetrahydrofolate:glycine hydroxymethyltransferase, EC 2.1.2.1
   (6R)-5,10-methylenetetrahydrofolate + H2O + glycine <-> L-serine + (6S)-5,6,7,8-tetrahydrofolate  (intracellular)
   Genes: MHP7448_0224 or MetaCyc_GHZR_238_MONOMER
   KEGG R00945

5. L-Serine:glyoxylate aminotransferase, EC 2.6.1.45
   L-serine + glyoxylate <-> glycine + 3-hydroxypyruvate  (intracellular)
   Genes: MHP7448_0224
   KEGG R00588